One subsystem of 1408283.5 (emmamglass/PATHGENN), a genome-scale metabolic model of Clostridium botulinum CDC_1436: 44 reactions and 53 genes.
The model file names no subsystems; reactions are grouped by the subsystem or pathway that their identifiers have in BiGG, VMH, KEGG or MetaCyc, so a group may be only a fragment of its pathway.
The model names genes by KEGG entries, such as bpsa:BBU_1201. These are probably homologs, not this organism's own genes.

1. CobT, EC 2.4.2.21
   Nicotinate ribonucleotide + Dimethylbenzimidazole ⇌ Niacin + alpha-Ribazole 5'-phosphate + H+  (cytosol)
   Genes: bpsa:BBU_1201

2. alpha-ribazole 5-phosphate phosphatase, EC 3.1.3.73
   H2O + alpha-Ribazole 5'-phosphate → alpha-Ribazole + Phosphate  (cytosol)
   Genes: cbi:CLJ_B0861 or thep:DYI95_010310

3. Cobs, EC 2.7.8.26
   alpha-Ribazole + Adenosylcobinamide-GDP ⇌ H+ + GMP + Calomide  (cytosol)
   Genes: cbi:CLJ_B0863

4. Atp:Cob(I)Alamin Co-Beta-Adenosyltransferase, EC 2.5.1.17
   Cbl + ATP ⇌ Calomide + Triphosphate  (cytosol)
   Genes: carg:RSJ17_13565 or cbi:CLJ_B1005

5. ATP:cobinamide Cobeta-adenosyltransferase, EC 2.5.1.17
   Cobinamide + ATP ⇌ Triphosphate + Adenosyl cobinamide  (cytosol)
   Genes: cbi:CLJ_B1005

6. ATP:cob(I)yrinic acid-a,c-diamide Cobeta-adenosyltransferase, EC 2.5.1.17
   Cob(I)yrinate diamide + ATP ⇌ Adenosyl cobyrinate diamide + Triphosphate  (cytosol)
   Genes: cbi:CLJ_B1005

7. adenosylcobyric acid synthase (glutamine-hydrolysing), EC 6.3.5.10
   4 H2O + 4 ATP + 4 L-Glutamine + Adenosyl cobyrinate diamide ⇌ Adenosylcobyric acid + 4 ADP + 4 Phosphate + 4 L-Glutamate + 4 H+  (cytosol)
   Genes: mfv:Mfer_0413 or cbi:CLJ_B0964

8. Cobyrinate:L-Glutamine Amido-Ligase (Adp-Forming), EC 6.3.5.11
   Cobyrinate + 2 H2O + 2 ATP + 2 L-Glutamine ⇌ Cob(II)yrinate diamide + 2 ADP + 2 Phosphate + 2 L-Glutamate + 2 H+  (cytosol)
   Genes: cbi:CLJ_B0975

9. rxn06887, EC 6.3.5.9
   Hydrogenobyrinate + 2 H2O + 2 ATP + 2 L-Glutamine ⇌ Hydrogenobyrinate diamide + 2 ADP + 2 Phosphate + 2 L-Glutamate + 2 H+  (cytosol)
   Genes: cbi:CLJ_B0975

10. Adenosylcobinamide-Phosphate Synthase, EC 6.3.1.10
   Adenosylcobyric acid + ATP + (R)-1-Aminopropan-2-yl phosphate ⇌ ADP + Phosphate + H+ + Adenosyl cobinamide phosphate  (cytosol)
   Genes: cbi:CLJ_B0965 or thv:ADU37_CDS17790

11. rxn04413, EC 2.7.1.156
   Adenosyl cobinamide + GTP ⇌ Adenosyl cobinamide phosphate + GDP + H+  (cytosol)
   Genes: cbi:CLJ_B0958 or adg:Adeg_1704

12. Adenosyl cobinamide phosphate guanyltransferase, EC 2.7.7.62
   GTP + Adenosyl cobinamide phosphate ⇌ Adenosylcobinamide-GDP + PPi  (cytosol)
   Genes: cbi:CLJ_B0958 or adg:Adeg_1704

13. Adenosyl cobinamide kinase, EC 2.7.1.156
   Adenosyl cobinamide + ATP ⇌ Adenosyl cobinamide phosphate + ADP + H+  (cytosol)
   Genes: cbi:CLJ_B0958 or adg:Adeg_1704

14. adenosylcobyric acid:(R)-1-aminopropan-2-ol ligase (ADP-forming), EC 6.3.1.10
   1-Aminopropan-2-ol + ATP + Adenosylcobyric acid ⇌ ADP + Phosphate + H+ + Adenosyl cobinamide  (cytosol)
   Genes: cbi:CLJ_B0965 or thv:ADU37_CDS17790

15. Atp-Dependent Ferredoxin:Protochlorophyllide-A 7,8-Oxidoreductase, EC 1.18.-.-, 1.3.7.7
   Protochlorophyllide + H2O + ATP + H+ ⇌ Chlorophyllide + ADP + Phosphate  (cytosol)
   Genes: cau:Caur_2554 or bro:BRAD285_5759

16. Ferroxidase, Iron Ii:Oxygen Oxidoreductase, EC 1.16.3.1
   4 Fe2+ + O2 + 4 H+ ⇌ 4 fe3 + 2 H2O  (cytosol)
   Genes: tum:CBW65_09765 or saci:Sinac_7157

17. S-Adenosyl-L-methionine:precorrin-3B C17-methyltransferase, EC 2.1.1.131
   Precorrin 3B + S-Adenosyl-L-methionine ⇌ Precorrin 4 + S-Adenosyl-homocysteine + 2 H+  (cytosol)
   Genes: ful:C4N20_15045 or cbi:CLJ_B0999

18. S-Adenosyl-L-Methionine:Cobalt-Precorrin-5B (C1)-Methyltransferase, EC 2.1.1.195
   S-Adenosyl-L-methionine + Cobalt-precorrin 5B ⇌ S-Adenosyl-homocysteine + Cobalt-precorrin 6 + H+  (cytosol)
   Genes: fpr:FP2_02770 or pth:PTH_0951 or cbi:CLJ_B0986 or fpa:FPR_29210 or fpra:CG447_11805

19. Uroporphyrinogen Methyltransferase, EC 2.1.1.107
   2 S-Adenosyl-L-methionine + UroporphyrinogenIII ⇌ Precorrin 2 + 2 S-Adenosyl-homocysteine + H+  (cytosol)
   Genes: cbi:CLJ_B0972

20. S-adenosyl-L-methionine:precorrin-4 C11 methyltransferase, EC 2.1.1.133
   Precorrin 4 + S-Adenosyl-L-methionine ⇌ Precorrin 5 + S-Adenosyl-homocysteine + H+  (cytosol)
   Genes: cbi:CLJ_B0997

21. Precorrin-4 C11-Methyltransferase, EC 2.1.1.133
   Cobalt-precorrin 4 + S-Adenosyl-L-methionine ⇌ Cobalt-precorrin 5 + S-Adenosyl-homocysteine  (cytosol)
   Genes: cbi:CLJ_B0997

22. precorrin-3B C17-methyltransferase, EC 2.1.1.131
   Cobalt-precorrin 3 + S-Adenosyl-L-methionine ⇌ Cobalt-precorrin 4 + S-Adenosyl-homocysteine + H+  (cytosol)
   Genes: ful:C4N20_15045 or cbi:CLJ_B0999

23. Precorrin 5 <=> Precorrin 6X, EC 2.1.1.152
   H2O + S-Adenosyl-L-methionine + Precorrin 5 ⇌ Precorrin 6A + S-Adenosyl-homocysteine + Acetate + 2 H+  (cytosol)
   Genes: mbry:B1812_16085

24. S-Adenosyl-L-methionine:precorrin-4 C20-methyltransferase, EC 2.1.1.130
   S-Adenosyl-L-methionine + Precorrin 2 ⇌ Precorrin 3A + S-Adenosyl-homocysteine + H+  (cytosol)
   Genes: cbi:CLJ_B0996

25. S-adenosyl-L-methionine:cobalt-factor-II C20-methyltransferase, EC 2.1.1.151
   S-Adenosyl-L-methionine + Cobalt-precorrin 2 ⇌ Cobalt-factor III + S-Adenosyl-homocysteine + H+  (cytosol)
   Genes: cbi:CLJ_B0996

26. precorrin-6Y:NADP+ oxidoreductase, EC 1.3.1.54
   Precorrin 6B + NADP ⇌ Precorrin 6A + NADPH + H+  (cytosol)
   Genes: cbi:CLJ_B1000

27. Cobalt-Precorrin5A Hydrolase, EC 3.7.1.12
   H2O + Cobalt-precorrin 5 ⇌ H+ + Acetaldehyde + Cobalt-precorrin 5B  (cytosol)
   Genes: cbi:CLJ_B0998

28. S-Adenosyl-L-methionine:uroporphyrin-III C-methyltransferase, EC 1.3.1.76
   NAD + Precorrin 2 ⇌ NADH + 2 H+ + Sirohydrochlorin  (cytosol)
   Genes: cbi:CLJ_B0970

29. Anaerobic Cobalt Chelatase, EC 4.99.1.3
   Co2+ + Sirohydrochlorin ⇌ Cobalt-precorrin 2 + 2 H+  (cytosol)
   Genes: cbi:CLJ_B1003 or lgo:JCM16774_2166 or kal:KALB_1452

30. Sirohydrochlorin Ferrochelatase, EC 4.99.1.4
   Sirohydrochlorin + Fe2+ ⇌ Siroheme + 2 H+  (cytosol)
   Genes: cbi:CLJ_B0970

31. precorrin-6A reductase, EC 1.3.1.54
   NADPH + 2 H+ + Cobalt-precorrin 6 ⇌ Cobalt-precorrin 6B + NADP  (cytosol)
   Genes: cbi:CLJ_B1000

32. RXN-10642, EC 4.1.1.37
   UroporphyrinogenI + 4 H+ → CoproporphyrinogenI + 4 CO2  (cytosol)
   Genes: cbi:CLJ_B2455 or dor:Desor_2501 or clj:CLJU_c21110

33. precorrin-8X methylmutase, EC 5.4.1.2, 5.4.99.60
   Cobalt-precorrin 8 ⇌ H+ + Cobyrinate  (cytosol)
   Genes: cbi:CLJ_B0977

34. Precorrin 8X 11,12-methylmutase, EC 5.4.1.2, 5.4.99.61
   Precorrin 8 + 3 H+ ⇌ Hydrogenobyrinate  (cytosol)
   Genes: cbi:CLJ_B0977

35. (S)-4-Amino-5-oxopentanoate 4,5-aminomutase, EC 5.4.3.8
   L-Glutamate1-semialdehyde ⇌ 5-Aminolevulinate  (cytosol)
   Genes: tee:Tel_08575 or ncn:BZZ01_15460

36. 5-Aminolevulinate hydro-lyase(adding 5-aminolevulinate and, EC 4.2.1.24
   2 5-Aminolevulinate → 2 H2O + H+ + Porphobilinogen  (cytosol)
   Genes: cbi:CLJ_B0974

37. (4-[2-carboxyethyl]-3-[carboxymethyl]pyrrol-2-yl)methyltransferase (hydrolysing), EC 2.5.1.61, 4.3.1.8
   4 Porphobilinogen + H2O → 4 NH3 + Hydroxymethylbilane  (cytosol)
   Genes: cbi:CLJ_B0971

38. Hydroxymethylbilane hydro-lyase(cyclizing), EC 4.2.1.75
   Hydroxymethylbilane ⇌ UroporphyrinogenIII + H2O  (cytosol)
   Genes: cbi:CLJ_B0972

39. Uroporphyrinogen Iii Decarboxylase, EC 4.1.1.37
   4 H+ + UroporphyrinogenIII → CoproporphyrinogenIII + 4 CO2  (cytosol)
   Genes: cbi:CLJ_B2455 or dor:Desor_2501 or clj:CLJU_c21110

40. Coproporphyrinogen-Iii:S-Adenosyl-L-Methionine Oxidoreductase(Decarboxylating), EC 1.3.98.3, 1.3.99.22
   2 S-Adenosyl-L-methionine + CoproporphyrinogenIII ⇌ 2 5'-Deoxyadenosine + 2 CO2 + 2 L-Methionine + ProtoporphyrinogenIX  (cytosol)
   Genes: cbi:CLJ_0026 or dae:Dtox_3377 or lot:AXF11_04490 or dca:Desca_0473 or cbi:CLJ_B3219

41. protoporphyrinogen IX:menaquinone oxidoreductase, EC 1.3.5.3
   ProtoporphyrinogenIX + 3 mql7 ⇌ Protoporphyrin + 3 Menaquinol  (cytosol)
   Genes: cbi:CLJ_B1069 or mfc:BRM9_2018

42. Magnesium-protoporphyrin IX chelatase, EC 6.6.1.1
   Mg + Protoporphyrin + H2O + ATP ⇌ Mg-protoporphyrin IX + ADP + Phosphate + 3 H+  (cytosol)
   Genes: rbn:RBXJA2T_02522 or dti:Desti_0017

43. threonine-phosphate synthase, EC 2.7.1.-, 2.7.1.177
   ATP + L-Threonine ⇌ ADP + H+ + L-Threonine phosphate  (cytosol)
   Genes: cbi:CLJ_B1004

44. L-threonine-O-3-phosphate carboxy-lyase, EC 4.1.1.81
   L-Threonine phosphate + H+ → (R)-1-Aminopropan-2-yl phosphate + CO2  (cytosol)
   Genes: cbi:CLJ_B0966

Genes: bpsa:BBU_1201, fpr:FP2_02770, pth:PTH_0951, cbi:CLJ_B0986, fpa:FPR_29210, fpra:CG447_11805, cau:Caur_2554, bro:BRAD285_5759, cbi:CLJ_B0975, cbi:CLJ_B0861, thep:DYI95_010310, carg:RSJ17_13565, cbi:CLJ_B1005, cbi:CLJ_B0972, rbn:RBXJA2T_02522, dti:Desti_0017, tum:CBW65_09765, saci:Sinac_7157, cbi:CLJ_B0997, cbi:CLJ_B0958, adg:Adeg_1704, cbi:CLJ_B1069, mfc:BRM9_2018, cbi:CLJ_B0863, ful:C4N20_15045, cbi:CLJ_B0999, mbry:B1812_16085, cbi:CLJ_B0998, cbi:CLJ_B0966, cbi:CLJ_B2455, dor:Desor_2501, clj:CLJU_c21110, cbi:CLJ_B1003, lgo:JCM16774_2166, kal:KALB_1452, cbi:CLJ_B0965, thv:ADU37_CDS17790, cbi:CLJ_B0977, cbi:CLJ_B0996, cbi:CLJ_0026, dae:Dtox_3377, lot:AXF11_04490, dca:Desca_0473, cbi:CLJ_B3219, tee:Tel_08575, ncn:BZZ01_15460, cbi:CLJ_B0970, cbi:CLJ_B0971, mfv:Mfer_0413, cbi:CLJ_B0964, cbi:CLJ_B1004, cbi:CLJ_B0974, cbi:CLJ_B1000

Subsystem: Porphyrin and chlorophyll metabolism